2702.103 (emmamglass/Gardnerella_Pangenome): Nitrogen metabolism
Organism: Gardnerella vaginalis
3 reactions and 5 genes.
The model file names no subsystems; reactions are grouped by the subsystem or pathway that their identifiers have in BiGG, VMH, KEGG or MetaCyc, so a group may be only a fragment of its pathway.
The model names genes by KEGG entries, such as gvg:HMPREF0421_20757. These are probably homologs, not this organism's own genes.

1. ATP:carbamate phosphotransferase, EC 2.7.2.2
   Carbamate + ATP <=> ADP + Carbamoylphosphate  (cytosol)
   Genes: gvg:HMPREF0421_20757 or gvg:HMPREF0421_20758 or haxi:HAALTHF_04080n

2. ammonium-hydroxide:NADP+ oxidoreductase, EC 1.7.1.4
   Nitrite + 3 NADH + 4 H+ => NH4OH + H2O + 3 NAD  (cytosol)
   Genes: mah:MEALZ_2286

3. reduced ferredoxin:dinitrogen oxidoreductase (ATP-hydrolysing), EC 1.18.6.1
   N2 + 8 Reducedferredoxin + 16 H2O + 16 ATP <=> 8 Oxidizedferredoxin + H2 + 16 ADP + 16 Phosphate + 2 NH3 + 6 H+  (cytosol)
   Genes: cyp:PCC8801_1785